Entner-Doudoroff shunt in an organism or community that the file does not name
Subsystem of C_symbiosum (DriesClose/Validation-PaRMMoSaHN), a genome-scale metabolic model of an organism or community that the file does not name. It holds 5 reactions and 7 genes.

- 6-Phospho-D-gluconate → H2O + 2-Keto-3-deoxy-6-phosphogluconate in the cytosol. 6-Phospho-D-gluconate hydro-lyase(2-dehydro-3-deoxy-6-phospho-D-gluconate-forming) (EC 4.2.1.12), encoded by NOEMGP_08400 or NOEMGP_12845. KEGG R02036; MetaNetX MNXR97898.
- 2-Keto-3-deoxy-6-phosphogluconate ⇌ Pyruvate + Glyceraldehyde3-phosphate in the cytosol. 2-dehydro-3-deoxy-D-gluconate-6-phosphate D-glyceraldehyde-3-phosphate-lyase (EC 4.1.2.55, 4.1.2.14), encoded by NOEMGP_12775. KEGG R05605; MetaNetX MNXR97897.
- 2-Dehydro-3-deoxy-D-galactonate 6-phosphate ⇌ Pyruvate + Glyceraldehyde3-phosphate in the cytosol. 2-dehydro-3-deoxy-D-galactonate-6-phosphate D-glyceraldehyde-3-phosphate-lyase (pyruvate-forming) (EC 4.1.2.55, 4.1.2.14), encoded by NOEMGP_12775. KEGG R01064; MetaNetX MNXR97220.
- (2R)-2-hydroxy-4-oxopentanedioate ⇌ Pyruvate + Glyoxalate in the cytosol. D-4-Hydroxy-2-oxoglutarate glyoxylate-lyase (EC 4.1.1.112, 4.1.1.3, 7.2.4.2), encoded by NOEMGP_03750 and (NOEMGP_03755 or NOEMGP_09870 or NOEMGP_18310).
- 6-Phospho-D-gluconate → H2O + 2-Dehydro-3-deoxy-D-galactonate 6-phosphate in the cytosol. 6-Phospho-D-gluconate hydro-lyase(2-dehydro-3-deoxy-6-phospho-D-gluconate-forming) (EC 4.2.1.12), encoded by NOEMGP_08400 or NOEMGP_12845.